Pyruvate metabolism in Mycoplasma californicum ST 6
Subsystem of EMBL GEMs Mycoplasma californicum ST 6, a genome-scale metabolic model of Mycoplasma californicum ST 6. It holds 4 reactions and 3 genes.
The model file names no subsystems; reactions are grouped by the subsystem or pathway that their identifiers have in BiGG, VMH, KEGG or MetaCyc, so a group may be only a fragment of its pathway.

1. Acetate kinase, EC 2.7.2.15
   Acetate + ATP <-> Acetyl phosphate + ADP  (cytosol)
   Genes: WP_038561571.1

2. Phosphotransacetylase, EC 2.3.1.8
   Acetyl-CoA + Phosphate <-> Acetyl phosphate + CoA  (cytosol)
   Genes: WP_038561574.1

3. Alcohol dehydrogenase  reverse rxn  acetaldehyde   ethanol, EC 1.1.1.71
   Acetaldehyde + H+ + NADH -> Ethanol + NAD+  (cytosol)
   Genes: WP_038562443.1

4. Alcohol dehydrogenase (ethanol), EC 1.1.1.71
   Ethanol + NAD+ <-> Acetaldehyde + H+ + NADH  (cytosol)
   Genes: WP_038562443.1